Threonine and Lysine Metabolism in Helicobacter pylori 26695
Subsystem of EMBL GEMs Helicobacter pylori 26695, a genome-scale metabolic model of Helicobacter pylori 26695. It holds 12 reactions and 12 genes.
The model file names no subsystems; reactions are grouped by the subsystem or pathway that their identifiers have in BiGG, VMH, KEGG or MetaCyc, so a group may be only a fragment of its pathway.

- L-Aspartate + ATP ⇌ 4-Phospho-L-aspartate + ADP in the cytosol. Aspartate kinase (EC 2.7.2.4), encoded by NP_208021.1.
- L-Aspartate 4-semialdehyde + NADP+ + Phosphate ⇌ 4-Phospho-L-aspartate + H+ + NADPH in the cytosol. Aspartate-semialdehyde dehydrogenase (EC 1.2.1.11), encoded by NP_207980.1.
- L-Homoserine + NADP+ ⇌ L-Aspartate 4-semialdehyde + H+ + NADPH in the cytosol. Homoserine dehydrogenase (NADPH) (EC 1.1.1.3), encoded by NP_207615.1.
- L-Aspartate 4-semialdehyde + Pyruvate → 2,3-Dihydrodipicolinate + H+ + 2 H2O in the cytosol. Dihydrodipicolinate synthase, encoded by NP_207803.1.
- 2,3-Dihydrodipicolinate + H+ + NADPH → NADP+ + 2,3,4,5-Tetrahydrodipicolinate in the cytosol. Dihydrodipicolinate reductase (NADPH) (EC 1.3.1.26), encoded by NP_207307.1.
- H2O + Succinyl-CoA + 2,3,4,5-Tetrahydrodipicolinate → CoA + N-Succinyl-2-L-amino-6-oxoheptanedioate in the cytosol. Tetrahydrodipicolinate succinylase (EC 2.3.1.117), encoded by NP_207420.1.
- 2-Oxoglutarate + N-Succinyl-LL-2,6-diaminoheptanedioate ⇌ L-Glutamate + N-Succinyl-2-L-amino-6-oxoheptanedioate in the cytosol. Succinyldiaminopimelate transaminase (EC 2.6.1.17), encoded by NP_207418.1.
- ATP + L-Homoserine → ADP + H+ + O-Phospho-L-homoserine in the cytosol. Homoserine kinase (EC 2.7.1.39), encoded by NP_207841.1.
- H2O + O-Phospho-L-homoserine → Phosphate + L-Threonine in the cytosol. Threonine synthase (EC 4.2.3.1), encoded by NP_206898.1.
- H2O + N-Succinyl-LL-2,6-diaminoheptanedioate → LL-2,6-Diaminoheptanedioate + Succinate in the cytosol. Succinyl-diaminopimelate desuccinylase (EC 3.5.1.18), encoded by NP_207010.1.
- LL-2,6-Diaminoheptanedioate ⇌ Meso-2,6-Diaminoheptanedioate in the cytosol. Diaminopimelate epimerase (EC 5.1.1.7), encoded by NP_207361.1.
- Meso-2,6-Diaminoheptanedioate + H+ → CO2 + L-Lysine in the cytosol. Diaminopimelate decarboxylase (EC 4.1.1.20), encoded by NP_207088.1.